Gut microbiome atlas model msp_1788: Chloroalkane and chloroalkene degradation
Organism: Lachnoanaerobaculum saburreum 2 (metagenomic species pangenome msp_1788)
8 reactions.
The model file names no subsystems; reactions are grouped by the subsystem or pathway that their identifiers have in BiGG, VMH, KEGG or MetaCyc, so a group may be only a fragment of its pathway.

- H2O + Dutch liquid <-> H+ + Cl- + 2-Chloroethanol in the cytosol. 1,2-Dichloroethane halidohydrolase (EC 3.8.1.5), no gene assigned.
- H2O + trans-1,3-Dichloropropene <-> H+ + Cl- + trans-3-Chloro-2-propene-1-ol in the cytosol. trans-1,3-Dichloropropene chlorohydrolase (EC 3.8.1.5), no gene assigned.
- H2O + cis-1,3-Dichloropropene <-> H+ + Cl- + cis-3-Chloro-2-propene-1-ol in the cytosol. cis-1,3-Dichloropropene chlorohydrolase (EC 3.8.1.5), no gene assigned.
- NAD + cis-3-Chloro-2-propene-1-ol <-> NADH + H+ + cis-3-Chloroallyl aldehyde in the cytosol. cis-3-Chloro-2-propene-1-ol:NAD+ oxidoreductase (EC 1.1.1.1), no gene assigned.
- H2O + cis-3-Chloroallyl aldehyde -> 3 H+ + cis-3-Chloroacrylic acid in the cytosol. rxn06890 (EC 1.2.1.3), no gene assigned.
- NAD + trans-3-Chloro-2-propene-1-ol <-> NADH + H+ + 3-Chloroallyl aldehyde in the cytosol. trans-3-Chloro-2-propene-1-ol:NAD+ oxidoreductase (EC 1.1.1.1), no gene assigned.
- H2O + 3-Chloroallyl aldehyde -> 3 H+ + trans-3-Chloroacrylic acid in the cytosol. rxn03552 (EC 1.2.1.3), no gene assigned.
- H2O + NAD + 2-Chloroethanal -> NADH + 2 H+ + Chloroacetic acid in the cytosol. Chloroacetaldehyde:NAD+ oxidoreductase (EC 1.2.1.3), no gene assigned.